# Cardiolipin Biosynthesis CL(10:0/12:0/12:0/28:1(9Z)) (PW003747)

Organism: Saccharomyces cerevisiae S288C
Source: YMDB

## Proteins
Probable 1-acyl-sn-glycerol-3-phosphate acyltransferase (SLC1, YDL052C, P33333); Glycerol-3-phosphate O-acyltransferase 1 (GPT1, YBL011W, P32784); Glycerol-3-phosphate O-acyltransferase 2 (GPT2, YKR067W, P36148); Lysophospholipid acyltransferase (ALE1, YOR175C, Q08548); CDP-diacylglycerol--glycerol-3-phosphate 3-phosphatidyltransferase (PGS1, YCL004W, P25578); Phosphatidate cytidylyltransferase (CDS1, YBR029C, P38221); Cardiolipin synthase (CRD1, YDL142C, Q07560); Lipase 5 (TGL5, YOR081C, Q12043); Lipase 4 (TGL4, YKR089C, P36165); Phosphatidylglycerophosphatase GEP4, mitochondrial (GEP4, YHR100C, P38812); Taz1p (N1NWI7); Cld1p (N1P9W4); Mitochondrial distribution and morphology protein 35 (MDM35, YKL053C-A, O60200); Mitochondrial distribution and morphology protein 10 (MDM10, YAL010C, P18409); Maintenance of mitochondrial morphology protein 1 (MMM1, YLL006W, P41800); Mitochondrial distribution and morphology protein 34 (MDM34, YGL219C, P53083); Phosphatidate cytidylyltransferase, mitochondrial (TAM41, YGR046W, P53230); Protein UPS1, mitochondrial (UPS1, YLR193C, Q05776); Lysophosphatidic acid:oleoyl-CoA acyltransferase 1 (LOA1, YPR139C, Q06508); Mitochondrial distribution and morphology protein 12 (MDM12, YOL009C, Q92328)

## Metabolites
Coenzyme A; Glycerol 3-phosphate; Pyrophosphate; LPA(16:0/0:0); Cytidine triphosphate; Palmityl-CoA; Dihydroxyacetone phosphate; Cytidine monophosphate; NADPH; NADP; hexadec-2-enoyl-CoA; palmitoyl-CoA; hydron; water; phosphate; PA(16:0/16:1(9Z)); CL(10:0/12:0/12:0/28:1(9Z)); 1-MLCL(0:0/10:0/12:0/12:0); 2-MLCL(10:0/12:0/12:0/0:0); CDP-DG(10:0/12:0); CDP-DG(12:0/28:1(9Z)); PA(10:0/12:0); PGP(16:0/16:0); PG(16:0/16:0); Glycerone phosphate

## Reactions of these enzymes among the pathway's metabolites
1. PA(10:0/12:0) + Hydrogen Ion + Cytidine triphosphate => Pyrophosphate + CDP-DG(10:0/12:0); enzyme: Phosphatidate cytidylyltransferase (CDS1), Phosphatidate cytidylyltransferase, mitochondrial (TAM41)
2. CDP-DG(10:0/12:0) + Glycerol 3-phosphate => PGP(16:0/16:0) + Hydrogen Ion + Cytidine monophosphate; enzyme: CDP-diacylglycerol--glycerol-3-phosphate 3-phosphatidyltransferase (PGS1)
3. PGP(16:0/16:0) + water => phosphate + PG(16:0/16:0); enzyme: Phosphatidylglycerophosphatase GEP4, mitochondrial (GEP4)
4. PG(16:0/16:0) + CDP-DG(12:0/28:1(9Z)) => Cytidine monophosphate + Hydrogen Ion + CL(10:0/12:0/12:0/28:1(9Z)); enzyme: Cardiolipin synthase (CRD1)
5. CL(10:0/12:0/12:0/28:1(9Z)) => 1-MLCL(0:0/10:0/12:0/12:0); enzyme: Cld1p (N1P9W4)
6. 2-MLCL(10:0/12:0/12:0/0:0) => CL(10:0/12:0/12:0/28:1(9Z)); enzyme: Taz1p (N1NWI7)